Methane metabolism in Lentilactobacillus buchneri NRRL B-30929
Subsystem of Lactobacillus buchneri NRRL B-30929 (Tjmoutinho/Lactobacillus), a genome-scale metabolic model of Lentilactobacillus buchneri NRRL B-30929. It holds 4 reactions and 5 genes.
The model file names no subsystems; reactions are grouped by the subsystem or pathway that their identifiers have in BiGG, VMH, KEGG or MetaCyc, so a group may be only a fragment of its pathway.

reaction | equation | compartment | EC | gene rule | PMID
S-(hydroxymethyl)glutathione dehydrogenase | NAD + S-(Hydroxymethyl)glutathione <-> NADH + H+ + S-Formylglutathione | cytosol | 1.-.-.-, 1.1.1.284 | 511437_._3_._peg_._173 | -
D-arabino-hex-3-ulose-6-phosphate isomerase | D-arabino-6-Phospho-hex-3-ulose <-> D-fructose-6-phosphate | cytosol | 5.3.1.27 | 511437_._3_._peg_._465 | -
ATP:D-fructose-6-phosphate 1-phosphotransferase | ATP + D-fructose-6-phosphate <-> ADP + H+ + D-fructose-1,6-bisphosphate | cytosol | 2.7.1.11 | 511437_._3_._peg_._1349 or 511437_._3_._peg_._1827 | -
D-Fructose-1,6-bisphosphate 1-phosphohydrolase | H2O + D-fructose-1,6-bisphosphate -> Phosphate + D-fructose-6-phosphate | cytosol | 3.1.3.11 | 511437_._3_._peg_._794 | -